blankName (saracardoso/Metabolic_Models): Transport reactions (part 4 of 20)
Organism: Homo sapiens
4034 reactions and 586 genes.

- arginine [cytosol] + Na+ [extracellular] + phenylalanine [extracellular] => arginine [extracellular] + Na+ [cytosol] + phenylalanine [cytosol]. MAR05858, encoded by SLC7A6. PMID 14770309, 14770310.
- arginine [extracellular] + tyrosine [cytosol] => arginine [cytosol] + tyrosine [extracellular]. MAR05930, encoded by SLC7A9 and SLC7A6 and SLC3A1. PMID 14770309, 14770310.
- arginine [cytosol] + Na+ [extracellular] + tyrosine [extracellular] => arginine [extracellular] + Na+ [cytosol] + tyrosine [cytosol]. MAR05863, encoded by SLC7A6. PMID 14770309, 14770310.
- arginine [extracellular] + cysteine [cytosol] => arginine [cytosol] + cysteine [extracellular]. MAR05931, encoded by SLC7A9 and SLC7A6 and SLC3A1. PMID 14770309, 14770310.
- arginine [cytosol] + cysteine [extracellular] + Na+ [extracellular] => arginine [extracellular] + cysteine [cytosol] + Na+ [cytosol]. MAR05868, encoded by SLC7A6. PMID 14770309, 14770310.
- arginine [extracellular] + leucine [cytosol] => arginine [cytosol] + leucine [extracellular]. MAR05932, encoded by SLC7A9 and SLC7A6 and SLC3A1. PMID 14770309, 14770310.
- arginine [cytosol] + leucine [extracellular] + Na+ [extracellular] => arginine [extracellular] + leucine [cytosol] + Na+ [cytosol]. MAR05873, encoded by SLC7A6 or SLC7A7 or SLC3A2. PMID 14770309, 14770310. Closed in the default model.
- arginine [extracellular] + proline [cytosol] => arginine [cytosol] + proline [extracellular]. MAR05933, encoded by SLC7A9 and SLC7A6 and SLC3A1. PMID 14770309, 14770310.
- arginine [cytosol] + Na+ [extracellular] + proline [extracellular] => arginine [extracellular] + Na+ [cytosol] + proline [cytosol]. MAR05878, encoded by SLC7A6. PMID 14770309, 14770310.
- arginine [extracellular] + asparagine [cytosol] => arginine [cytosol] + asparagine [extracellular]. MAR05934, encoded by SLC7A9 and SLC7A6 and SLC3A1. PMID 14770309, 14770310.
- arginine [cytosol] + asparagine [extracellular] + Na+ [extracellular] => arginine [extracellular] + asparagine [cytosol] + Na+ [cytosol]. MAR05883, encoded by SLC7A6. PMID 14770309, 14770310.
- arginine [extracellular] + valine [cytosol] => arginine [cytosol] + valine [extracellular]. MAR05935, encoded by SLC7A9 and SLC7A6 and SLC3A1. PMID 14770309, 14770310.
- arginine [cytosol] + Na+ [extracellular] + valine [extracellular] => arginine [extracellular] + Na+ [cytosol] + valine [cytosol]. MAR05888, encoded by SLC7A6. PMID 14770309, 14770310.
- arginine [extracellular] + threonine [cytosol] => arginine [cytosol] + threonine [extracellular]. MAR05936, encoded by SLC7A9 and SLC7A6 and SLC3A1. PMID 14770309, 14770310.
- arginine [cytosol] + Na+ [extracellular] + threonine [extracellular] => arginine [extracellular] + Na+ [cytosol] + threonine [cytosol]. MAR05893, encoded by SLC7A6. PMID 14770309, 14770310.
- arginine [extracellular] + homoserine [cytosol] => arginine [cytosol] + homoserine [extracellular]. MAR05937, encoded by SLC7A9 and SLC7A6 and SLC3A1. PMID 14770309, 14770310.
- arginine [cytosol] + homoserine [extracellular] + Na+ [extracellular] => arginine [extracellular] + homoserine [cytosol] + Na+ [cytosol]. MAR05898, encoded by SLC7A6. PMID 14770309, 14770310.
- arginine [extracellular] + isoleucine [cytosol] => arginine [cytosol] + isoleucine [extracellular]. MAR05938, encoded by SLC7A9 and SLC7A6 and SLC3A1. PMID 14770309, 14770310.
- arginine [cytosol] + isoleucine [extracellular] + Na+ [extracellular] => arginine [extracellular] + isoleucine [cytosol] + Na+ [cytosol]. MAR05903, encoded by SLC7A6. PMID 14770309, 14770310.
- arginine [extracellular] + Na+ [extracellular] => arginine [cytosol] + Na+ [cytosol]. MAR08629, encoded by SLC6A14. Closed in the default model.
- arginine [cytosol] + lysine [mitochondria] + H+ [inner mitochondria] => arginine [mitochondria] + H+ [mitochondria] + lysine [cytosol]. MAR06299, encoded by SLC25A2. PMID 14598172. Closed in the default model.
- arginine [mitochondria] + lysine [cytosol] + H+ [inner mitochondria] => arginine [cytosol] + H+ [mitochondria] + lysine [mitochondria]. MAR06300, encoded by SLC25A2. PMID 14598172. Closed in the default model.
- arginine [cytosol] + ornithine [mitochondria] + H+ [inner mitochondria] => arginine [mitochondria] + H+ [mitochondria] + ornithine [cytosol]. MAR06308, encoded by SLC25A15 or SLC25A2. PMID 14598172. Closed in the default model.
- arginine [mitochondria] + ornithine [cytosol] + H+ [inner mitochondria] => arginine [cytosol] + H+ [mitochondria] + ornithine [mitochondria]. MAR06307, encoded by SLC25A15 or SLC25A2. PMID 14598172. Closed in the default model.
- arginine [cytosol] + histidine [mitochondria] + H+ [inner mitochondria] => arginine [mitochondria] + H+ [mitochondria] + histidine [cytosol]. MAR06310, encoded by SLC25A2. PMID 14598172. Closed in the default model.
- arginine [mitochondria] + H+ [cytosol] + histidine [cytosol] => arginine [cytosol] + H+ [mitochondria] + histidine [mitochondria]. MAR06309, encoded by SLC25A2. PMID 14598172. Closed in the default model.
- arginine [cytosol] + citrulline [mitochondria] + H+ [inner mitochondria] => arginine [mitochondria] + citrulline [cytosol] + H+ [mitochondria]. MAR06312, encoded by SLC25A2. PMID 14598172. Closed in the default model.
- arginine [mitochondria] + citrulline [cytosol] + H+ [cytosol] => arginine [cytosol] + citrulline [mitochondria] + H+ [mitochondria]. MAR06311, encoded by SLC25A2. PMID 14598172. Closed in the default model.
- arginine [cytosol] + H+ [inner mitochondria] => arginine [mitochondria] + H+ [mitochondria]. MAR06323, encoded by SLC25A15 or SLC25A2. PMID 14598172, 18406340. Closed in the default model.
- arginine [mitochondria] + H+ [cytosol] => arginine [cytosol] + H+ [mitochondria]. MAR06324, encoded by SLC25A15 or SLC25A2. PMID 14598172, 8132483. Closed in the default model.
- arginine [cytosol] + H+ [mitochondria] <=> arginine [mitochondria] + H+ [cytosol]. Arginine Mitochondrial Transport via Ornithine Carrier (EC 4.3.2.1), encoded by SLC25A15 or SLC25A2. PMID 14598172.
- arginine [cytosol] + glutamine [extracellular] + H+ [extracellular] => arginine [extracellular] + glutamine [cytosol] + H+ [cytosol]. Transport of Glutamine by Y+Lat1 Or Y+Lat2 with Symporter of H, encoded by (SLC7A6 and SLC3A2) or (SLC7A7 and SLC3A2). PMID 11546643, 18195088.
- arginine [extracellular] + chloride [extracellular] + 2 Na+ [extracellular] => arginine [cytosol] + chloride [cytosol] + 2 Na+ [cytosol]. MAR09592, encoded by SLC6A9 or SLC6A14. Closed in the default model.
- arginine [cytosol] + histidine [extracellular] + Na+ [extracellular] => arginine [extracellular] + histidine [cytosol] + Na+ [cytosol]. Transport of L-Histidine by Y+Lat1 Or Y+Lat2 Transporters, encoded by (SLC7A6 and SLC3A2) or (SLC7A7 and SLC3A2). PMID 11546643, 18195088.
- arginine [extracellular] + chloride [extracellular] + Na+ [extracellular] => arginine [cytosol] + chloride [cytosol] + Na+ [cytosol]. Arginine Transport by B0At3, encoded by CLTRN and SLC6A18. Closed in the default model.
- arginine [cytosol] + H+ [extracellular] + histidine [extracellular] => arginine [extracellular] + H+ [cytosol] + histidine [cytosol]. Transport of Histidine by Y+Lat1 Or Y+Lat2 with Symporter of H, encoded by (SLC7A6 and SLC3A2) or (SLC7A7 and SLC3A2). PMID 11546643, 18195088.
- arginine [extracellular] + putrescine [cytosol] => arginine [cytosol] + putrescine [extracellular]. Putrescine Export via Putrescine/Arginine Exchanger (EC 3.6.3.44), encoded by SLC7A7 and SLC3A2.
- arginine [cytosol] + H+ [extracellular] + leucine [extracellular] => arginine [extracellular] + H+ [cytosol] + leucine [cytosol]. Transport of Leucine by Y+Lat1 Or Y+Lat2 with Symporter of H, encoded by (SLC7A6 and SLC3A2) or (SLC7A7 and SLC3A2). PMID 11546643, 18195088.
- arginine [extracellular] + N1-acetylspermidine [cytosol] => arginine [cytosol] + N1-acetylspermidine [extracellular]. Transport by Y+Lat-2 into Extracellular Space, encoded by SLC7A6 and SLC3A2. PMID 18660501.
- arginine [cytosol] + H+ [extracellular] + methionine [extracellular] => arginine [extracellular] + H+ [cytosol] + methionine [cytosol]. Transport of Methionine by Y+Lat1 Or Y+Lat2 with Symporter of H, encoded by (SLC7A6 and SLC3A2) or (SLC7A7 and SLC3A2). PMID 11546643, 18195088.
- methionine [cytosol] => methionine [extracellular]. MAR05073, encoded by (SLC7A8 and SLC3A2) or SLC7A2 or SLC7A5 or SLC36A1 or SLC7A1 or SLC43A1 or SLC7A7 or SLC7A3 or SLC43A2. PMID 12930836, 16288981, 911815, 10049700, 10574970, 11389679, 11557028, 11564694, 12824232, 14574404. Closed in the default model.
- methionine [extracellular] + Na+ [extracellular] => methionine [cytosol] + Na+ [cytosol]. MAR05324, encoded by SLC6A15 or SLC38A1 or SLC38A2 or SLC38A4 or SLC6A19 or SLC22A5 or SLC6A14. PMID 12845534. Closed in the default model.
- glycine [cytosol] + methionine [extracellular] <=> glycine [extracellular] + methionine [cytosol]. MAR05461, encoded by SLC7A5. PMID 14770309, 14770310.
- glycine [extracellular] => glycine [cytosol]. MAR05076, encoded by (SLC7A8 and SLC3A2) or SLC7A2 or SLC7A5 or SLC36A1 or SLC7A10 or SLC7A1 or SLC43A1 or SLC7A7 or SLC6A18 or SLC7A3 or SLC43A2. PMID 12930836, 16288981, 911815, 10049700, 10574970, 11389679, 11557028, 11564694, 12824232, 14574404. Closed in the default model.
- glutamine [cytosol] + glycine [extracellular] <=> glutamine [extracellular] + glycine [cytosol]. MAR05459, encoded by SLC7A5. PMID 14770309, 14770310.
- glutamine [extracellular] + Na+ [extracellular] => glutamine [cytosol] + Na+ [cytosol]. MAR05308, encoded by SLC6A15 or SLC1A5 or SLC38A1 or SLC38A2 or SLC38A4 or SLC6A19 or SLC6A14. PMID 12845534, 10823827, 11452978, 15632147. Closed in the default model.
- glutamine [cytosol] => glutamine [extracellular]. MAR05078, encoded by (SLC7A8 and SLC3A2) or SLC7A2 or SLC7A5 or SLC36A1 or SLC7A1 or SLC43A1 or SLC7A7 or SLC7A3 or SLC43A2. PMID 12930836, 16288981, 911815, 10049700, 10574970, 11389679, 11557028, 11564694, 12824232, 14574404. Closed in the default model.
- glutamine [extracellular] + H+ [cytosol] + 2 Na+ [extracellular] => glutamine [cytosol] + H+ [extracellular] + 2 Na+ [cytosol]. MAR05310, encoded by SLC38A5 or SLC38A3. Closed in the default model.
- glutamine [cytosol] + serine [extracellular] <=> glutamine [extracellular] + serine [cytosol]. MAR05487, encoded by SLC7A5 or SLC7A10 or SLC3A2. PMID 14770309, 14770310.
- glutamine [cytosol] + methionine [extracellular] <=> glutamine [extracellular] + methionine [cytosol]. MAR05488, encoded by SLC7A5. PMID 14770309, 14770310.
- glutamine [cytosol] + tryptophan [extracellular] <=> glutamine [extracellular] + tryptophan [cytosol]. MAR05489, encoded by SLC7A5. PMID 14770309, 14770310.
- glutamine [cytosol] + phenylalanine [extracellular] <=> glutamine [extracellular] + phenylalanine [cytosol]. MAR05490, encoded by SLC7A5. PMID 14770309, 14770310.
- glutamine [cytosol] + tyrosine [extracellular] <=> glutamine [extracellular] + tyrosine [cytosol]. MAR05491, encoded by SLC7A5. PMID 14770309, 14770310.
- cysteine [cytosol] + glutamine [extracellular] <=> cysteine [extracellular] + glutamine [cytosol]. MAR05492, encoded by (SLC7A10 and SLC3A2) or (SLC7A5 and SLC3A2). PMID 14770309, 14770310.
- cysteine [extracellular] => cysteine [cytosol]. MAR05084, encoded by (SLC7A8 and SLC3A2) or SLC7A2 or SLC7A5 or SLC36A1 or SLC7A10 or SLC7A1 or SLC43A1 or SLC7A7 or SLC7A3 or SLC43A2. PMID 12930836, 16288981, 911815, 10049700, 10574970, 11389679, 11557028, 11564694, 12824232, 14574404. Closed in the default model.
- cysteine [cytosol] + glycine [extracellular] <=> cysteine [extracellular] + glycine [cytosol]. MAR05465, encoded by (SLC7A8 and SLC3A2) or SLC7A5. PMID 14770309, 14770310.
- cysteine [cytosol] + serine [extracellular] <=> cysteine [extracellular] + serine [cytosol]. MAR05504, encoded by SLC7A5. PMID 14770309, 14770310.
- cysteine [cytosol] + methionine [extracellular] <=> cysteine [extracellular] + methionine [cytosol]. MAR05515, encoded by SLC7A5. PMID 14770309, 14770310.
- cysteine [cytosol] + tryptophan [extracellular] <=> cysteine [extracellular] + tryptophan [cytosol]. MAR05525, encoded by SLC7A5. PMID 14770309, 14770310.
- cysteine [cytosol] + phenylalanine [extracellular] <=> cysteine [extracellular] + phenylalanine [cytosol]. MAR05534, encoded by SLC7A5 or ABCA1. PMID 14770309, 14770310.
- cysteine [cytosol] + tyrosine [extracellular] <=> cysteine [extracellular] + tyrosine [cytosol]. MAR05542, encoded by SLC7A5. PMID 14770309, 14770310.
- cysteine [extracellular] + leucine [cytosol] => cysteine [cytosol] + leucine [extracellular]. MAR05550, encoded by SLC7A9 and SLC3A1. PMID 14770309, 14770310. Closed in the default model.
- cysteine [cytosol] + proline [extracellular] <=> cysteine [extracellular] + proline [cytosol]. MAR05551, encoded by SLC7A5. PMID 14770309, 14770310.
- asparagine [cytosol] + cysteine [extracellular] <=> asparagine [extracellular] + cysteine [cytosol]. MAR05552, encoded by SLC7A5. PMID 14770309, 14770310.
- asparagine [extracellular] => asparagine [cytosol]. MAR05088, encoded by (SLC7A8 and SLC3A2) or SLC7A2 or SLC7A5 or SLC36A1 or SLC7A1 or SLC43A1 or SLC7A7 or SLC7A3 or SLC43A2. PMID 12930836, 16288981, 911815, 10049700, 10574970, 11389679, 11557028, 11564694, 12824232, 14574404. Closed in the default model.
- asparagine [cytosol] + glycine [extracellular] <=> asparagine [extracellular] + glycine [cytosol]. MAR05468, encoded by SLC7A5. PMID 14770309, 14770310.
- asparagine [extracellular] + Na+ [extracellular] => asparagine [cytosol] + Na+ [cytosol]. MAR05311, encoded by SLC6A15 or SLC38A1 or SLC38A2 or SLC38A4 or SLC6A14. PMID 12845534, 10823827, 11452978, 15632147. Closed in the default model.
- asparagine [cytosol] + glutamine [extracellular] <=> asparagine [extracellular] + glutamine [cytosol]. MAR05495, encoded by SLC7A5. PMID 14770309, 14770310.
- asparagine [extracellular] + H+ [cytosol] + 2 Na+ [extracellular] => asparagine [cytosol] + H+ [extracellular] + 2 Na+ [cytosol]. MAR05313, encoded by SLC38A5 or SLC38A3. Closed in the default model.
- asparagine [cytosol] + serine [extracellular] <=> asparagine [extracellular] + serine [cytosol]. MAR05507, encoded by SLC7A5. PMID 14770309, 14770310.
- asparagine [cytosol] + methionine [extracellular] <=> asparagine [extracellular] + methionine [cytosol]. MAR05518, encoded by SLC7A5. PMID 14770309, 14770310.
- asparagine [cytosol] + tryptophan [extracellular] <=> asparagine [extracellular] + tryptophan [cytosol]. MAR05528, encoded by SLC7A5 or ABCA1. PMID 14770309, 14770310.
- asparagine [cytosol] + phenylalanine [extracellular] <=> asparagine [extracellular] + phenylalanine [cytosol]. MAR05537, encoded by SLC7A5 or ABCA1. PMID 14770309, 14770310.
- asparagine [cytosol] + tyrosine [extracellular] <=> asparagine [extracellular] + tyrosine [cytosol]. MAR05545, encoded by SLC7A5. PMID 14770309, 14770310.
- asparagine [cytosol] + leucine [extracellular] <=> asparagine [extracellular] + leucine [cytosol]. MAR05558, encoded by SLC7A5. PMID 14770309, 14770310.
- asparagine [cytosol] + proline [extracellular] <=> asparagine [extracellular] + proline [cytosol]. MAR05563, encoded by SLC7A5. PMID 14770309, 14770310.
- asparagine [cytosol] + valine [extracellular] <=> asparagine [extracellular] + valine [cytosol]. MAR05568, encoded by SLC7A5. PMID 14770309, 14770310.
- asparagine [cytosol] + threonine [extracellular] <=> asparagine [extracellular] + threonine [cytosol]. MAR05569, encoded by SLC7A5. PMID 14770309, 14770310.
- asparagine [cytosol] + homoserine [extracellular] <=> asparagine [extracellular] + homoserine [cytosol]. MAR05570, encoded by SLC7A5. PMID 14770309, 14770310.
- asparagine [cytosol] + isoleucine [extracellular] <=> asparagine [extracellular] + isoleucine [cytosol]. MAR05571, encoded by SLC7A5. PMID 14770309, 14770310.
- asparagine [extracellular] + glycine [cytosol] + Na+ [extracellular] => asparagine [cytosol] + glycine [extracellular] + Na+ [cytosol]. MAR05752, encoded by SLC7A6. PMID 14770309, 14770310.
- asparagine [cytosol] + glycine [extracellular] + Na+ [extracellular] => asparagine [extracellular] + glycine [cytosol] + Na+ [cytosol]. MAR05597, encoded by SLC7A6 or SLC7A5. PMID 14770309, 14770310.
- asparagine [extracellular] + glutamine [cytosol] + Na+ [extracellular] => asparagine [cytosol] + glutamine [extracellular] + Na+ [cytosol]. MAR05754, encoded by SLC7A6 or SLC1A5. PMID 14770309, 14770310.
- asparagine [cytosol] + glutamine [extracellular] + Na+ [extracellular] => asparagine [extracellular] + glutamine [cytosol] + Na+ [cytosol]. MAR05627, encoded by SLC7A6 or SLC1A5. PMID 14770309, 14770310.
- asparagine [extracellular] + Na+ [extracellular] + serine [cytosol] => asparagine [cytosol] + Na+ [cytosol] + serine [extracellular]. MAR05755, encoded by SLC7A6 or SLC1A5. PMID 14770309, 14770310.
- asparagine [cytosol] + Na+ [extracellular] + serine [extracellular] => asparagine [extracellular] + Na+ [cytosol] + serine [cytosol]. MAR05642, encoded by SLC7A6 or SLC1A5. PMID 14770309, 14770310.
- asparagine [extracellular] + methionine [cytosol] + Na+ [extracellular] => asparagine [cytosol] + methionine [extracellular] + Na+ [cytosol]. MAR05756, encoded by SLC7A6. PMID 14770309, 14770310.
- asparagine [cytosol] + methionine [extracellular] + Na+ [extracellular] => asparagine [extracellular] + methionine [cytosol] + Na+ [cytosol]. MAR05657, encoded by SLC7A6 or SLC7A5. PMID 14770309, 14770310.
- asparagine [extracellular] + Na+ [extracellular] + tryptophan [cytosol] => asparagine [cytosol] + Na+ [cytosol] + tryptophan [extracellular]. MAR05757, encoded by SLC7A6. PMID 14770309, 14770310.
- asparagine [cytosol] + Na+ [extracellular] + tryptophan [extracellular] => asparagine [extracellular] + Na+ [cytosol] + tryptophan [cytosol]. MAR05672, encoded by SLC7A6 or SLC7A5. PMID 14770309, 14770310.
- asparagine [extracellular] + Na+ [extracellular] + phenylalanine [cytosol] => asparagine [cytosol] + Na+ [cytosol] + phenylalanine [extracellular]. MAR05758, encoded by SLC7A6. PMID 14770309, 14770310.
- asparagine [cytosol] + Na+ [extracellular] + phenylalanine [extracellular] => asparagine [extracellular] + Na+ [cytosol] + phenylalanine [cytosol]. MAR05687, encoded by SLC7A6. PMID 14770309, 14770310.
- asparagine [extracellular] + Na+ [extracellular] + tyrosine [cytosol] => asparagine [cytosol] + Na+ [cytosol] + tyrosine [extracellular]. MAR05759, encoded by SLC7A6. PMID 14770309, 14770310.
- asparagine [cytosol] + Na+ [extracellular] + tyrosine [extracellular] => asparagine [extracellular] + Na+ [cytosol] + tyrosine [cytosol]. MAR05702, encoded by SLC7A6. PMID 14770309, 14770310.
- asparagine [extracellular] + cysteine [cytosol] + Na+ [extracellular] => asparagine [cytosol] + cysteine [extracellular] + Na+ [cytosol]. MAR05760, encoded by SLC7A6 or SLC1A5. PMID 14770309, 14770310.
- asparagine [cytosol] + cysteine [extracellular] + Na+ [extracellular] => asparagine [extracellular] + cysteine [cytosol] + Na+ [cytosol]. MAR05717, encoded by SLC7A6 or SLC1A5 or SLC1A4. PMID 14770309, 14770310.
- asparagine [extracellular] + leucine [cytosol] + Na+ [extracellular] => asparagine [cytosol] + leucine [extracellular] + Na+ [cytosol]. MAR05761, encoded by SLC7A6. PMID 14770309, 14770310.
- asparagine [cytosol] + leucine [extracellular] + Na+ [extracellular] => asparagine [extracellular] + leucine [cytosol] + Na+ [cytosol]. MAR05732, encoded by SLC7A6. PMID 14770309, 14770310.
- asparagine [extracellular] + Na+ [extracellular] + proline [cytosol] => asparagine [cytosol] + Na+ [cytosol] + proline [extracellular]. MAR05762, encoded by SLC7A6. PMID 14770309, 14770310.
- asparagine [cytosol] + Na+ [extracellular] + proline [extracellular] => asparagine [extracellular] + Na+ [cytosol] + proline [cytosol]. MAR05747, encoded by SLC7A6. PMID 14770309, 14770310.
- asparagine [extracellular] + Na+ [extracellular] + valine [cytosol] => asparagine [cytosol] + Na+ [cytosol] + valine [extracellular]. MAR05763, encoded by SLC7A6. PMID 14770309, 14770310.
- asparagine [cytosol] + Na+ [extracellular] + valine [extracellular] => asparagine [extracellular] + Na+ [cytosol] + valine [cytosol]. MAR05778, encoded by SLC7A6. PMID 14770309, 14770310.
- asparagine [extracellular] + Na+ [extracellular] + threonine [cytosol] => asparagine [cytosol] + Na+ [cytosol] + threonine [extracellular]. MAR05764, encoded by SLC7A6 or SLC1A5. PMID 14770309, 14770310.
- asparagine [cytosol] + Na+ [extracellular] + threonine [extracellular] => asparagine [extracellular] + Na+ [cytosol] + threonine [cytosol]. MAR05793, encoded by SLC7A6 or SLC1A5. PMID 14770309, 14770310.
- asparagine [extracellular] + homoserine [cytosol] + Na+ [extracellular] => asparagine [cytosol] + homoserine [extracellular] + Na+ [cytosol]. MAR05765, encoded by SLC7A6. PMID 14770309, 14770310.
- asparagine [cytosol] + homoserine [extracellular] + Na+ [extracellular] => asparagine [extracellular] + homoserine [cytosol] + Na+ [cytosol]. MAR05808, encoded by SLC7A6. PMID 14770309, 14770310.
- asparagine [extracellular] + isoleucine [cytosol] + Na+ [extracellular] => asparagine [cytosol] + isoleucine [extracellular] + Na+ [cytosol]. MAR05766, encoded by SLC7A6. PMID 14770309, 14770310.
- asparagine [cytosol] + isoleucine [extracellular] + Na+ [extracellular] => asparagine [extracellular] + isoleucine [cytosol] + Na+ [cytosol]. MAR05823, encoded by SLC7A6. PMID 14770309, 14770310.
- asparagine [extracellular] + lysine [cytosol] + Na+ [extracellular] => asparagine [cytosol] + lysine [extracellular] + Na+ [cytosol]. MAR05882, encoded by SLC7A6. PMID 14770309, 14770310.
- asparagine [cytosol] + lysine [extracellular] => asparagine [extracellular] + lysine [cytosol]. MAR05918, encoded by SLC7A9 and SLC7A6 and SLC3A1. PMID 14770309, 14770310.
- asparagine [extracellular] + Na+ [extracellular] + ornithine [cytosol] => asparagine [cytosol] + Na+ [cytosol] + ornithine [extracellular]. MAR05884, encoded by SLC7A6. PMID 14770309, 14770310.
- asparagine [cytosol] + ornithine [extracellular] => asparagine [extracellular] + ornithine [cytosol]. MAR05950, encoded by SLC7A9 and SLC7A6 and SLC3A1. PMID 14770309, 14770310.
- asparagine [extracellular] + histidine [cytosol] + Na+ [extracellular] => asparagine [cytosol] + histidine [extracellular] + Na+ [cytosol]. MAR05885, encoded by SLC7A6. PMID 14770309, 14770310.
- asparagine [cytosol] + histidine [extracellular] => asparagine [extracellular] + histidine [cytosol]. MAR05966, encoded by SLC7A9 and SLC7A6 and SLC3A1. PMID 14770309, 14770310.
- asparagine [extracellular] + citrulline [cytosol] + Na+ [extracellular] => asparagine [cytosol] + citrulline [extracellular] + Na+ [cytosol]. MAR05886, encoded by SLC7A6. PMID 14770309, 14770310.
- asparagine [cytosol] + citrulline [extracellular] => asparagine [extracellular] + citrulline [cytosol]. MAR05982, encoded by SLC7A9 and SLC7A6 and SLC3A1. PMID 14770309, 14770310.
- asparagine [extracellular] + H+ [cytosol] + Na+ [extracellular] => asparagine [cytosol] + H+ [extracellular] + Na+ [cytosol]. MAR06382, encoded by SLC38A5 or SLC38A1 or SLC38A2 or SLC38A4 or SLC6A14. PMID 12845534. Closed in the default model.
- asparagine [cytosol] => asparagine [mitochondria]. MAR05096, no gene assigned. PMID 11452978. Closed in the default model.
- asparagine [extracellular] + chloride [extracellular] + 2 Na+ [extracellular] => asparagine [cytosol] + chloride [cytosol] + 2 Na+ [cytosol]. Transport of L-Asparagine by Atb0 Transporter, encoded by SLC6A14. PMID 18195088. Closed in the default model.
- asparagine [extracellular] + chloride [extracellular] + Na+ [extracellular] => asparagine [cytosol] + chloride [cytosol] + Na+ [cytosol]. Asparagine Transport by B0At3, encoded by CLTRN and SLC6A18. Closed in the default model.
- citrulline [cytosol] => citrulline [extracellular]. MAR04849, encoded by SLC7A2. PMID 14770310, 11004451, 15465786, 16082501, 17466261, 7718542, 10049700, 10072483, 10391915, 10574970, 11311135, 11389679, 11557028, 11564694, 11742812, 11827462, 12117417, 12824232, 14574404, 7690540, 9751058, 9759917, 12883891, 16288981, 1904693, 4424190, 6432599, 9868191. Closed in the default model.
- citrulline [extracellular] + H+ [extracellular] + ornithine [cytosol] => citrulline [cytosol] + H+ [cytosol] + ornithine [extracellular]. MAR04995, no gene assigned. PMID 14770309, 14770310. Closed in the default model.
- citrulline [cytosol] + lysine [extracellular] <=> citrulline [extracellular] + lysine [cytosol]. MAR05581, encoded by SLC7A6 or SLC7A5. PMID 14770309, 14770310.
- citrulline [cytosol] + histidine [extracellular] <=> citrulline [extracellular] + histidine [cytosol]. MAR05586, encoded by SLC7A6 or SLC7A5. PMID 14770309, 14770310.
- citrulline [extracellular] + glycine [cytosol] => citrulline [cytosol] + glycine [extracellular]. MAR05971, encoded by SLC7A9 and SLC7A6 and SLC3A1. PMID 14770309, 14770310.
- citrulline [cytosol] + glycine [extracellular] + Na+ [extracellular] => citrulline [extracellular] + glycine [cytosol] + Na+ [cytosol]. MAR05831, encoded by SLC7A6. PMID 14770309, 14770310.
- citrulline [extracellular] + glutamine [cytosol] => citrulline [cytosol] + glutamine [extracellular]. MAR05973, encoded by SLC7A9 and SLC7A6 and SLC3A1. PMID 14770309, 14770310.
- citrulline [cytosol] + glutamine [extracellular] + Na+ [extracellular] => citrulline [extracellular] + glutamine [cytosol] + Na+ [cytosol]. MAR05841, encoded by SLC7A6. PMID 14770309, 14770310.
- citrulline [extracellular] + serine [cytosol] => citrulline [cytosol] + serine [extracellular]. MAR05974, encoded by SLC7A9 and SLC7A6 and SLC3A1. PMID 14770309, 14770310.
- citrulline [cytosol] + Na+ [extracellular] + serine [extracellular] => citrulline [extracellular] + Na+ [cytosol] + serine [cytosol]. MAR05846, encoded by SLC7A6. PMID 14770309, 14770310.
- citrulline [extracellular] + methionine [cytosol] => citrulline [cytosol] + methionine [extracellular]. MAR05975, encoded by SLC7A9 and SLC7A6 and SLC3A1. PMID 14770309, 14770310.
- citrulline [cytosol] + methionine [extracellular] + Na+ [extracellular] => citrulline [extracellular] + methionine [cytosol] + Na+ [cytosol]. MAR05851, encoded by SLC7A6. PMID 14770309, 14770310.
- citrulline [extracellular] + tryptophan [cytosol] => citrulline [cytosol] + tryptophan [extracellular]. MAR05976, encoded by SLC7A9 and SLC7A6 and SLC3A1. PMID 14770309, 14770310.
- citrulline [cytosol] + Na+ [extracellular] + tryptophan [extracellular] => citrulline [extracellular] + Na+ [cytosol] + tryptophan [cytosol]. MAR05856, encoded by SLC7A6. PMID 14770309, 14770310.
- citrulline [extracellular] + phenylalanine [cytosol] => citrulline [cytosol] + phenylalanine [extracellular]. MAR05977, encoded by SLC7A9 and SLC7A6 and SLC3A1. PMID 14770309, 14770310.
- citrulline [cytosol] + Na+ [extracellular] + phenylalanine [extracellular] => citrulline [extracellular] + Na+ [cytosol] + phenylalanine [cytosol]. MAR05861, encoded by SLC7A6. PMID 14770309, 14770310.
- citrulline [extracellular] + tyrosine [cytosol] => citrulline [cytosol] + tyrosine [extracellular]. MAR05978, encoded by SLC7A9 and SLC7A6 and SLC3A1. PMID 14770309, 14770310.
- citrulline [cytosol] + Na+ [extracellular] + tyrosine [extracellular] => citrulline [extracellular] + Na+ [cytosol] + tyrosine [cytosol]. MAR05866, encoded by SLC7A6. PMID 14770309, 14770310.
- citrulline [extracellular] + cysteine [cytosol] => citrulline [cytosol] + cysteine [extracellular]. MAR05979, encoded by SLC7A9 and SLC7A6 and SLC3A1. PMID 14770309, 14770310.
- citrulline [cytosol] + cysteine [extracellular] + Na+ [extracellular] => citrulline [extracellular] + cysteine [cytosol] + Na+ [cytosol]. MAR05871, encoded by SLC7A6. PMID 14770309, 14770310.
- citrulline [extracellular] + leucine [cytosol] => citrulline [cytosol] + leucine [extracellular]. MAR05980, encoded by SLC7A9 and SLC7A6 and SLC3A1. PMID 14770309, 14770310.
- citrulline [cytosol] + leucine [extracellular] + Na+ [extracellular] => citrulline [extracellular] + leucine [cytosol] + Na+ [cytosol]. MAR05876, encoded by SLC7A6. PMID 14770309, 14770310.
- citrulline [extracellular] + proline [cytosol] => citrulline [cytosol] + proline [extracellular]. MAR05981, encoded by SLC7A9 and SLC7A6 and SLC3A1. PMID 14770309, 14770310.
- citrulline [cytosol] + Na+ [extracellular] + proline [extracellular] => citrulline [extracellular] + Na+ [cytosol] + proline [cytosol]. MAR05881, encoded by SLC7A6. PMID 14770309, 14770310.
- citrulline [extracellular] + valine [cytosol] => citrulline [cytosol] + valine [extracellular]. MAR05983, encoded by SLC7A9 and SLC7A6 and SLC3A1. PMID 14770309, 14770310.
- citrulline [cytosol] + Na+ [extracellular] + valine [extracellular] => citrulline [extracellular] + Na+ [cytosol] + valine [cytosol]. MAR05891, encoded by SLC7A6. PMID 14770309, 14770310.
- citrulline [extracellular] + threonine [cytosol] => citrulline [cytosol] + threonine [extracellular]. MAR05984, encoded by SLC7A9 and SLC7A6 and SLC3A1. PMID 14770309, 14770310.
- citrulline [cytosol] + Na+ [extracellular] + threonine [extracellular] => citrulline [extracellular] + Na+ [cytosol] + threonine [cytosol]. MAR05896, encoded by SLC7A6. PMID 14770309, 14770310.
- citrulline [extracellular] + homoserine [cytosol] => citrulline [cytosol] + homoserine [extracellular]. MAR05985, encoded by SLC7A9 and SLC7A6 and SLC3A1. PMID 14770309, 14770310.
- citrulline [cytosol] + homoserine [extracellular] + Na+ [extracellular] => citrulline [extracellular] + homoserine [cytosol] + Na+ [cytosol]. MAR05901, encoded by SLC7A6. PMID 14770309, 14770310.
- citrulline [extracellular] + isoleucine [cytosol] => citrulline [cytosol] + isoleucine [extracellular]. MAR05986, encoded by SLC7A9 and SLC7A6 and SLC3A1. PMID 14770309, 14770310.
- citrulline [cytosol] + isoleucine [extracellular] + Na+ [extracellular] => citrulline [extracellular] + isoleucine [cytosol] + Na+ [cytosol]. MAR05906, encoded by SLC7A6. PMID 14770309, 14770310.
- isoleucine [cytosol] => isoleucine [extracellular]. MAR05092, encoded by (SLC7A8 and SLC3A2) or SLC7A2 or SLC7A5 or SLC36A1 or SLC7A1 or SLC43A1 or SLC7A7 or SLC7A3 or SLC43A2. PMID 12930836, 16288981, 911815, 10049700, 10574970, 11389679, 11557028, 11564694, 12824232, 14574404. Closed in the default model.
- isoleucine [extracellular] + Na+ [extracellular] => isoleucine [cytosol] + Na+ [cytosol]. MAR05316, encoded by SLC6A15 or SLC6A19 or SLC6A14. PMID 12930836, 17322374. Closed in the default model.
- glycine [cytosol] + isoleucine [extracellular] <=> glycine [extracellular] + isoleucine [cytosol]. MAR05472, encoded by SLC7A5. PMID 14770309, 14770310.
- glycine [extracellular] + Na+ [extracellular] => glycine [cytosol] + Na+ [cytosol]. MAR05320, encoded by SLC38A1 or SLC38A2 or SLC38A4 or SLC6A19 or SLC6A14. PMID 12845534, 10823827, 11452978, 15632147. Closed in the default model.
- glycine [cytosol] + serine [extracellular] <=> glycine [extracellular] + serine [cytosol]. MAR05460, encoded by SLC7A5 or SLC7A10 or SLC3A2. PMID 14770309, 14770310.
- glycine [cytosol] + tryptophan [extracellular] <=> glycine [extracellular] + tryptophan [cytosol]. MAR05462, encoded by SLC7A5. PMID 14770309, 14770310.
- glycine [cytosol] + phenylalanine [extracellular] <=> glycine [extracellular] + phenylalanine [cytosol]. MAR05463, encoded by SLC7A5. PMID 14770309, 14770310.
- glycine [cytosol] + tyrosine [extracellular] <=> glycine [extracellular] + tyrosine [cytosol]. MAR05464, encoded by SLC7A5. PMID 14770309, 14770310.
- glycine [cytosol] + leucine [extracellular] <=> glycine [extracellular] + leucine [cytosol]. MAR05466, encoded by SLC7A5. PMID 14770309, 14770310.
- glycine [cytosol] + proline [extracellular] <=> glycine [extracellular] + proline [cytosol]. MAR05467, encoded by SLC7A5. PMID 14770309, 14770310.
- glycine [cytosol] + valine [extracellular] <=> glycine [extracellular] + valine [cytosol]. MAR05469, encoded by SLC7A5. PMID 14770309, 14770310.
- glycine [cytosol] + threonine [extracellular] <=> glycine [extracellular] + threonine [cytosol]. MAR05470, encoded by SLC7A5 or SLC7A10 or SLC3A2. PMID 14770309, 14770310.
- glycine [cytosol] + homoserine [extracellular] <=> glycine [extracellular] + homoserine [cytosol]. MAR05471, encoded by SLC7A5. PMID 14770309, 14770310.
- glutamine [cytosol] + glycine [extracellular] + Na+ [extracellular] => glutamine [extracellular] + glycine [cytosol] + Na+ [cytosol]. MAR05588, encoded by SLC7A6 or SLC7A5. PMID 14770309, 14770310.
- glutamine [cytosol] + leucine [extracellular] <=> glutamine [extracellular] + leucine [cytosol]. MAR05493, encoded by SLC7A5. PMID 14770309, 14770310.
- glutamine [cytosol] + proline [extracellular] <=> glutamine [extracellular] + proline [cytosol]. MAR05494, encoded by SLC7A5. PMID 14770309, 14770310.
- glutamine [cytosol] + valine [extracellular] <=> glutamine [extracellular] + valine [cytosol]. MAR05496, encoded by SLC7A5. PMID 14770309, 14770310.
- glutamine [cytosol] + threonine [extracellular] <=> glutamine [extracellular] + threonine [cytosol]. MAR05497, encoded by SLC7A5 or SLC7A10 or SLC3A2. PMID 14770309, 14770310.
- glutamine [cytosol] + homoserine [extracellular] <=> glutamine [extracellular] + homoserine [cytosol]. MAR05498, encoded by SLC7A5. PMID 14770309, 14770310.
- glutamine [cytosol] + isoleucine [extracellular] <=> glutamine [extracellular] + isoleucine [cytosol]. MAR05499, encoded by SLC7A5. PMID 14770309, 14770310.
- glutamine [extracellular] + glycine [cytosol] + Na+ [extracellular] => glutamine [cytosol] + glycine [extracellular] + Na+ [cytosol]. MAR05617, encoded by SLC7A6 or SLC7A5. PMID 14770309, 14770310.
- glutamine [cytosol] + Na+ [extracellular] + serine [extracellular] => glutamine [extracellular] + Na+ [cytosol] + serine [cytosol]. MAR05634, encoded by SLC7A6 or SLC1A5. PMID 14770309, 14770310.
- glutamine [extracellular] + Na+ [extracellular] + serine [cytosol] => glutamine [cytosol] + Na+ [cytosol] + serine [extracellular]. MAR05619, encoded by SLC7A6 or SLC1A5. PMID 14770309, 14770310.
- glutamine [cytosol] + methionine [extracellular] + Na+ [extracellular] => glutamine [extracellular] + methionine [cytosol] + Na+ [cytosol]. MAR05649, encoded by SLC7A6 or SLC7A5. PMID 14770309, 14770310.
- glutamine [extracellular] + methionine [cytosol] + Na+ [extracellular] => glutamine [cytosol] + methionine [extracellular] + Na+ [cytosol]. MAR05620, encoded by SLC7A6 or SLC7A5. PMID 14770309, 14770310.
- glutamine [cytosol] + Na+ [extracellular] + tryptophan [extracellular] => glutamine [extracellular] + Na+ [cytosol] + tryptophan [cytosol]. MAR05664, encoded by SLC7A6 or SLC7A5. PMID 14770309, 14770310.
- glutamine [extracellular] + Na+ [extracellular] + tryptophan [cytosol] => glutamine [cytosol] + Na+ [cytosol] + tryptophan [extracellular]. MAR05621, encoded by SLC7A6 or SLC7A5. PMID 14770309, 14770310.
- glutamine [cytosol] + Na+ [extracellular] + phenylalanine [extracellular] => glutamine [extracellular] + Na+ [cytosol] + phenylalanine [cytosol]. MAR05679, encoded by SLC7A6. PMID 14770309, 14770310.
- glutamine [extracellular] + Na+ [extracellular] + phenylalanine [cytosol] => glutamine [cytosol] + Na+ [cytosol] + phenylalanine [extracellular]. MAR05622, encoded by SLC7A6 or SLC7A5. PMID 14770309, 14770310.
- glutamine [cytosol] + Na+ [extracellular] + tyrosine [extracellular] => glutamine [extracellular] + Na+ [cytosol] + tyrosine [cytosol]. MAR05694, encoded by SLC7A6. PMID 14770309, 14770310.
- glutamine [extracellular] + Na+ [extracellular] + tyrosine [cytosol] => glutamine [cytosol] + Na+ [cytosol] + tyrosine [extracellular]. MAR05623, encoded by SLC7A6 or SLC7A5. PMID 14770309, 14770310.
- cysteine [extracellular] + glutamine [cytosol] + Na+ [extracellular] => cysteine [cytosol] + glutamine [extracellular] + Na+ [cytosol]. MAR05709, encoded by SLC7A6 or SLC1A5 or SLC1A4. PMID 14770309, 14770310.
- cysteine [cytosol] + valine [extracellular] <=> cysteine [extracellular] + valine [cytosol]. MAR05553, encoded by SLC7A5. PMID 14770309, 14770310.
- cysteine [cytosol] + threonine [extracellular] <=> cysteine [extracellular] + threonine [cytosol]. MAR05554, encoded by SLC7A5. PMID 14770309, 14770310.
- cysteine [cytosol] + homoserine [extracellular] <=> cysteine [extracellular] + homoserine [cytosol]. MAR05555, encoded by SLC7A5. PMID 14770309, 14770310.
- cysteine [cytosol] + isoleucine [extracellular] <=> cysteine [extracellular] + isoleucine [cytosol]. MAR05556, encoded by SLC7A5. PMID 14770309, 14770310.
- cysteine [extracellular] + glycine [cytosol] + Na+ [extracellular] => cysteine [cytosol] + glycine [extracellular] + Na+ [cytosol]. MAR05707, encoded by SLC7A6. PMID 14770309, 14770310.
- cysteine [cytosol] + glycine [extracellular] + Na+ [extracellular] => cysteine [extracellular] + glycine [cytosol] + Na+ [cytosol]. MAR05594, encoded by SLC7A6 or SLC7A5. PMID 14770309, 14770310.
- cysteine [extracellular] + Na+ [extracellular] + serine [cytosol] => cysteine [cytosol] + Na+ [cytosol] + serine [extracellular]. MAR05710, encoded by SLC7A6 or SLC1A5 or SLC1A4. PMID 14770309, 14770310.
- cysteine [cytosol] + glutamine [extracellular] + Na+ [extracellular] => cysteine [extracellular] + glutamine [cytosol] + Na+ [cytosol]. MAR05624, encoded by SLC7A6 or SLC1A5. PMID 14770309, 14770310.
- cysteine [extracellular] + methionine [cytosol] + Na+ [extracellular] => cysteine [cytosol] + methionine [extracellular] + Na+ [cytosol]. MAR05711, encoded by SLC7A6. PMID 14770309, 14770310.
- cysteine [cytosol] + Na+ [extracellular] + serine [extracellular] => cysteine [extracellular] + Na+ [cytosol] + serine [cytosol]. MAR05639, encoded by SLC7A6 or SLC1A5 or SLC1A4. PMID 14770309, 14770310.